Pathway: RNA degradation - Aggregatibacter aphrophilus NJ8700
KEGG pathway aap03018
Organism: Aggregatibacter aphrophilus NJ8700 (Prokaryotes > Bacteria > other Gammaproteobacteria > Aggregatibacter)
Derived from the reference map by orthology, which does not show that the pathway is active here.
Class: Genetic Information Processing > Folding, sorting and degradation

Genes
- NT05HA_0081: (Di)nucleoside polyphosphate hydrolase (Ap5Apyrophosphatase) [K08311; EC 3.6.1.-]
- NT05HA_1396: ribonuclease E (RNase E) [K08300; EC 3.1.26.12]
- NT05HA_1500: ATP-dependent RNA helicase RhlB [K03732; EC 5.6.2.7]
- NT05HA_1781: phosphopyruvate hydratase [K01689; EC 4.2.1.11]
- NT05HA_1460: polyribonucleotide nucleotidyltransferase (Polynucleotidephosphorylase) (PNPase) [K00962; EC 2.7.7.8]
- NT05HA_2292: ribonuclease R [K12573; EC 3.1.13.1]
- NT05HA_1458: cold-shock deAd box protein a (atp-dependent rna helicasedead) [K05592; EC 5.6.2.7]
- NT05HA_2033: ATP-dependent DNA helicase RecQ [K03654; EC 5.6.2.4]
- NT05HA_1501: transcription termination factor Rho [K03628]
- NT05HA_0107: 6-phosphofructokinase [K00850; EC 2.7.1.11]
- NT05HA_1012: chaperone protein DnaK [K04043]
- NT05HA_1688: chaperonin GroL [K04077; EC 5.6.1.7]
- NT05HA_0607: protein hfq (Host factor-I protein) [K03666]
- NT05HA_0953: poly(A) polymerase (PAP) (Plasmid copy number protein) [K00970; EC 2.7.7.19]
